RA9 (SystemsBioinformatics/pub-data): acrylate degradation
Organism: Pseudomonas putida KT2440
3 reactions and 3 genes.

reaction | equation | compartment | EC | gene rule | PMID
acrylate:acyl-coA CoA transferase | acrylate + coenzyme A + H+ => acryloyl-CoA + H2O | system | - | PP_3001 | 19807777
3-hydroxypropanonate dehydrogenase;3-hydroxypropionate dehydrogenase | 3-hydroxypropanoate + NAD+ => 3-oxopropanoate + NADH + H+ | system | 1.1.1.59 | PP_0056 | -
malonate-semialdehyde dehydrogenase | coenzyme A + 3-oxopropanoate + NAD(P)+ => acetyl-CoA + CO2 + NADH-P-OR-NOP | system | 1.2.1.18 | PP_0597 | -